One subsystem of 641147.8 (emmamglass/ProbioticsAndWomensHealth), a genome-scale metabolic model of Simonsiella muelleri ATCC 29453: 5 reactions and 13 genes.
The model file names no subsystems; reactions are grouped by the subsystem or pathway that their identifiers have in BiGG, VMH, KEGG or MetaCyc, so a group may be only a fragment of its pathway.
The model names genes by KEGG entries, such as git:C6V83_10585. These are probably homologs, not this organism's own genes.

reaction | equation | compartment | EC | gene rule | PMID
Hydrogen selenide:NADP+ oxidoreductase | Selenite + 3 NADPH + 4 H+ <=> Selenide + 3 H2O + 3 NADP | cytosol | 1.8.1.-, 1.8.1.9 | git:C6V83_10585 or hdl:HALDL1_09755 or nge:Natgr_3698 or ipo:Ilyop_2474 | -
methaneselenol:NADP+ oxidoreductase | Methylselenic acid + 2 NADPH + 3 H+ <=> Methaneselenol + 2 H2O + 2 NADP | cytosol | 1.8.1.9 | git:C6V83_10585 or hdl:HALDL1_09755 or nge:Natgr_3698 or ipo:Ilyop_2474 | -
Selenocystathionine L-homocysteine-lyase (deaminating) | Selenocystathionine + H2O <=> NH3 + Pyruvate + Selenohomocysteine | cytosol | 4.4.1.8 | smur:BWP33_10625 | -
5-methyltetrahydropteroyltri-L-glutamate:L-selenohomocysteine Se-methyltransferase | Selenohomocysteine + 5-Methyltetrahydropteroyltri-L-glutamate <=> Selenomethionine + Tetrahydropteroyltri-L-glutamate | cytosol | 2.1.1.13, 2.1.1.14 | smur:BWP33_10975 or daa:AKL17_2636 | -
ATP:selenate adenylyltransferase | Selenate + ATP <=> Adenylylselenate + PPi | cytosol | 2.7.7.4 | pgz:C2E15_16770 or taz:TREAZ_1731 or brk:CWS35_01960 or rpt:Rpal_0824 or pmob:HG718_01310 or sno:Snov_3279 | -

Genes: smur:BWP33_10975, daa:AKL17_2636, git:C6V83_10585, hdl:HALDL1_09755, nge:Natgr_3698, ipo:Ilyop_2474, smur:BWP33_10625, pgz:C2E15_16770, taz:TREAZ_1731, brk:CWS35_01960, rpt:Rpal_0824, pmob:HG718_01310, sno:Snov_3279

Subsystem: Selenocompound metabolism